Cardiolipin Biosynthesis CL(18:1(11Z)/18:1(11Z)/18:3(9Z,12Z,15Z)/20:3(5Z,8Z,11Z)) (SMP0085061, PW086079)

Organism: Caenorhabditis elegans
Category: Metabolite Pathway / Metabolic

Summary
Cardiolipin (CL) is an important component of the inner mitochondrial membrane where it constitutes about 20% of the total lipid composition. It is essential for the optimal function of numerous enzymes that are involved in mitochondrial energy metabolism (Wikipedia). Cardiolipin biosynthesis occurs mainly in the mitochondria, but there also exists an alternative synthesis route for CDP-diacylglycerol that takes place in the endoplasmic reticulum. This second route may supplement this pathway. All membrane-localized enzymes are coloured dark green in the image. First, dihydroxyacetone phosphate (or glycerone phosphate) from glycolysis is used by the cytosolic enzyme glycerol-3-phosphate dehydrogenase [NAD(+)] to synthesize sn-glycerol 3-phosphate. Second, the mitochondrial outer membrane enzyme glycerol-3-phosphate acyltransferase esterifies an acyl-group to the sn-1 position of sn-glycerol 3-phosphate to form 1-acyl-sn-glycerol 3-phosphate (lysophosphatidic acid or LPA). Third, the enzyme 1-acyl-sn-glycerol-3-phosphate acyltransferase converts LPA into phosphatidic acid (PA or 1,2-diacyl-sn-glycerol 3-phosphate) by esterifying an acyl-group to the sn-2 position of the glycerol backbone. PA is then transferred to the inner mitochondrial membrane to continue cardiolipin synthesis. Fourth, magnesium-dependent phosphatidate cytidylyltransferase catalyzes the conversion of PA into CDP-diacylglycerol. Fifth, CDP-diacylglycerol--glycerol-3-phosphate 3-phosphatidyltransferase synthesizes phosphatidylglycerophosphate (PGP). Sixth, phosphatidylglycerophosphatase and protein-tyrosine phosphatase dephosphorylates PGP to form phosphatidylglycerol (PG). Last, cardiolipin synthase catalyzes the synthesis of cardiolipin by transferring a phosphatidyl group from a second CDP-diacylglycerol to PG.

Proteins
Probable glycerol-3-phosphate dehydrogenase 2 (gpdh-2, P34517); Probable cardiolipin synthase (CMP-forming) (crls-1, O01916); Uncharacterized protein (F13D11.3, Q19388); CDP-diacylglycerol--glycerol-3-phosphate 3-phosphatidyltransferase (pgs-1, Q9BL79); Phosphatidate cytidylyltransferase (cdgs-1, P53439); Putative 1-acyl-sn-glycerol-3-phosphate acyltransferase acl-1 (acl-1, Q93841); Probable glycerol-3-phosphate acyltransferase, mitochondrial (acl-6, Q22949)

Metabolites
CDP-DG(18:1(11Z)/18:1(11Z)); CDP-DG(18:3(9Z,12Z,15Z)/20:3(5Z,8Z,11Z)); CL(18:1(11Z)/18:1(11Z)/18:3(9Z,12Z,15Z)/20:3(5Z,8Z,11Z)); Coenzyme A; Cytidine monophosphate; Cytidine triphosphate; Dihydroxyacetone phosphate; Glycerol 3-phosphate; Hydrogen Ion; LPA(18:1(11Z)/0:0); NAD; NADH; PA(18:1(11Z)/18:1(11Z)); PG(18:1(11Z)/18:1(11Z)); PGP(18:1(11Z)/18:1(11Z)); Phosphate; Pyrophosphate; Water; cis-Vaccenoyl-CoA

Steps
1. NADH + Dihydroxyacetone phosphate + Hydrogen Ion => NAD + Glycerol 3-phosphate; catalyst: Glycerol-3-phosphate dehydrogenase [NAD(+)], cytoplasmic (gpdh-2)
2. Glycerol 3-phosphate + cis-Vaccenoyl-CoA => Coenzyme A + LPA(18:1(11Z)/0:0); catalyst: Probable glycerol-3-phosphate acyltransferase, mitochondrial (acl-6)
3. LPA(18:1(11Z)/0:0) + cis-Vaccenoyl-CoA => Coenzyme A + PA(18:1(11Z)/18:1(11Z)); catalyst: Putative 1-acyl-sn-glycerol-3-phosphate acyltransferase acl-1 (acl-1)
4. Transport: PA(18:1(11Z)/18:1(11Z)) [Mitochondrial Outer Membrane] => PA(18:1(11Z)/18:1(11Z)) [Mitochondrial Inner Membrane]
5. Cytidine triphosphate + PA(18:1(11Z)/18:1(11Z)) => Pyrophosphate + CDP-DG(18:1(11Z)/18:1(11Z)); catalyst: Phosphatidate cytidylyltransferase (cdgs-1); EC 2.7.7.41
6. CDP-DG(18:1(11Z)/18:1(11Z)) + Glycerol 3-phosphate => Cytidine monophosphate + PGP(18:1(11Z)/18:1(11Z)); catalyst: CDP-diacylglycerol--glycerol-3-phosphate 3-phosphatidyltransferase (pgs-1); EC 2.7.8.5
7. Water + PGP(18:1(11Z)/18:1(11Z)) => Phosphate + PG(18:1(11Z)/18:1(11Z)); catalyst: Uncharacterized protein (F13D11.3)
8. CDP-DG(18:3(9Z,12Z,15Z)/20:3(5Z,8Z,11Z)) + PG(18:1(11Z)/18:1(11Z)) => Cytidine monophosphate + CL(18:1(11Z)/18:1(11Z)/18:3(9Z,12Z,15Z)/20:3(5Z,8Z,11Z)); catalyst: Probable cardiolipin synthase (CMP-forming) (crls-1)

Linked pathways
Glycolysis via Dihydroxyacetone phosphate

References
PMID 22409430, PMID 28978773, PMID 26121959, PMID 7906398, PMID 9851916, PMID 24449268